R_intestinalis_L182 (cumbof/muODE): L-cysteine degradation II
Organism: an organism or community that the file does not name
7 reactions and 6 genes.

1. L-cystathionine cysteine-lyase (deaminating; 2-oxobutanoate-forming) (rxn00742_c0), EC 4.4.1.1
   H2O + Cystathionine → NH3 + 2-Oxobutyrate + L-Cysteine  (cytosol)
   Genes: LR027880_1_1466 or LR027880_1_1725 or LR027880_1_2646 or LR027880_1_299 or LR027880_1_3465 or LR027880_1_359

2. L-Cysteine hydrogen-sulfide-lyase (deaminating; pyruvate-forming) (rxn00566_c0), EC 4.4.1.1
   H2O + L-Cysteine → H+ + NH3 + Pyruvate + H2S  (cytosol)
   Genes: LR027880_1_1466 or LR027880_1_1725 or LR027880_1_2646 or LR027880_1_299 or LR027880_1_3465 or LR027880_1_359

3. L-Cystine L-Cysteine-lyase (deaminating) (rxn01735_c0), EC 4.4.1.1
   H2O + L-Cystine ⇌ NH3 + Pyruvate + Thiocysteine  (cytosol)
   Genes: LR027880_1_1466 or LR027880_1_1725 or LR027880_1_2646 or LR027880_1_299 or LR027880_1_3465 or LR027880_1_359

4. Selenomethionine methanethiol-lyase (deaminating) (rxn03263_c0), EC 4.4.1.1
   H2O + Selenomethionine ⇌ NH3 + 2-Oxobutyrate + Methaneselenol  (cytosol)
   Genes: LR027880_1_1466 or LR027880_1_1725 or LR027880_1_2646 or LR027880_1_299 or LR027880_1_3465 or LR027880_1_359

5. Selenocystathionine Lysteine-lyase (deaminating) (rxn03374_c0), EC 4.4.1.1
   H2O + Selenocystathionine ⇌ NH3 + 2-Oxobutyrate + Selenocysteine  (cytosol)
   Genes: LR027880_1_1466 or LR027880_1_1725 or LR027880_1_2646 or LR027880_1_299 or LR027880_1_3465 or LR027880_1_359

6. 2-Aminobut-2-enoate aminohydrolase (spontaneous) (rxn14167_c0), EC 4.4.1.1
   H2O + 2-Aminobut-2-enoate → NH3 + 2-Oxobutyrate  (cytosol)
   Genes: LR027880_1_1466 or LR027880_1_1725 or LR027880_1_2646 or LR027880_1_299 or LR027880_1_3465 or LR027880_1_359

7. 2-iminopropanoate deaminase (rxn44493_c0), EC 3.5.99.10
   H2O + 2-iminiopropanoate → NH3 + Pyruvate  (cytosol)

Genes: LR027880_1_1466, LR027880_1_1725, LR027880_1_2646, LR027880_1_299, LR027880_1_3465, LR027880_1_359